Lactobacillus plantarum strain FBR6 (Tjmoutinho/Lactobacillus): Pentose and glucuronate interconversions
Organism: Lactiplantibacillus plantarum
12 reactions and 17 genes.
The model file names no subsystems; reactions are grouped by the subsystem or pathway that their identifiers have in BiGG, VMH, KEGG or MetaCyc, so a group may be only a fragment of its pathway.

reaction | equation | compartment | EC | gene rule | PMID
Xylitol:NAD+ 2-oxidoreductase (D-xylulose-forming) | NAD + Xylitol <=> NADH + H+ + D-Lyxulose | cytosol | 1.1.1.9 | 1590_._198_._peg_._219 | -
D-xylose aldose-ketose-isomerase | Xylose <=> D-Lyxulose | cytosol | 5.3.1.5 | 1590_._198_._peg_._1444 | -
ATP:D-ribulose 5-phosphotransferase | ATP + D-Ribulose <=> ADP + H+ + D-Ribulose5-phosphate | cytosol | 2.7.1.16, 2.7.1.47 | 1590_._198_._peg_._1899 or 1590_._198_._peg_._2107 | -
UTP:alpha-D-glucose-1-phosphate uridylyltransferase | UTP + Glucose-1-phosphate <=> PPi + UDP-glucose | cytosol | 2.7.7.9 | 1590_._198_._peg_._2888 | -
rxn05122 | H2O + Digalacturonate <=> 2 D-Galacturonate | cytosol | 3.2.1.67 | 1590_._198_._peg_._1967 | -
ATP:L-xylulose 1-phosphotransferase | ATP + L-Lyxulose <=> ADP + H+ + L-Xylulose 1-phosphate | cytosol | 2.7.1.5 | 1590_._198_._peg_._1925 | -
L-xylulose 1-phosphate glycolaldehyde-lyase (glycerone-phosphate-forming) | L-Xylulose 1-phosphate <=> Glycerone-phosphate + Glycolaldehyde | cytosol | 4.1.2.19 | 1590_._198_._peg_._1894 or 1590_._198_._peg_._2640 | -
L-Arabitol:NADP+ 1-oxidoreductase | NADP + L-Lyxitol <=> NADPH + H+ + L-Arabinose | cytosol | 1.1.1.21 | 1590_._198_._peg_._1597 or 1590_._198_._peg_._2130 | -
L-Arabinose aldose-ketose-isomerase | L-Arabinose <=> L-Ribulose | cytosol | 5.3.1.4 | 1590_._198_._peg_._1897 or 1590_._198_._peg_._1358 | -
ATP:L-ribulose 5-phosphotransferase | ATP + L-Ribulose <=> ADP + H+ + L-ribulose-5-phosphate | cytosol | 2.7.1.16 | 1590_._198_._peg_._1899 | -
L-ribulose-5-phosphate 4-epimerase | L-ribulose-5-phosphate <=> D-Xylulose5-phosphate | cytosol | 5.1.3.4 | 1590_._198_._peg_._1898 | -
L-ribulose-5-phosphate 3-epimerase | L-ribulose-5-phosphate <=> L-Xylulose 5-phosphate | cytosol | 5.-.-.-, 5.1.3.1, 5.1.3.22 | 1590_._198_._peg_._1849 or 1590_._198_._peg_._2819 or 1590_._198_._peg_._294 | -